TBepi3207 (celawson87/reverseEcology): Histidine metabolism
Organism: an organism or community that the file does not name
15 reactions and 17 genes.
The model file names no subsystems; reactions are grouped by the subsystem or pathway that their identifiers have in BiGG, VMH, KEGG or MetaCyc, so a group may be only a fragment of its pathway.

1. L-Histidinol-phosphate phosphohydrolase, EC 3.1.3.15
   H2O + L-histidinol-phosphate → Phosphate + H+ + L-Histidinol  (cytosol)
   Genes: TBepi3207_CDS_250

2. L-Histidinol:NAD+ oxidoreductase, EC 1.1.1.23
   NAD + L-Histidinol ⇌ NADH + H+ + L-Histidinal  (cytosol)
   Genes: TBepi3207_CDS_275

3. L-Histidinal:NAD+ oxidoreductase, EC 1.1.1.23
   H2O + NAD + L-Histidinal → NADH + 2 H+ + L-Histidine  (cytosol)
   Genes: TBepi3207_CDS_275

4. L-Histidine ammonia-lyase, EC 4.3.1.3
   L-Histidine → NH3 + Urocanate  (cytosol)
   Genes: TBepi3207_CDS_976

5. 4,5-Dihydro-4-oxo-5-imidazolepropanoate hydro-lyase, EC 4.2.1.49
   4-Imidazolone-5-propanoate ⇌ H2O + Urocanate  (cytosol)
   Genes: TBepi3207_CDS_974

6. Imidazole acetaldehyde:NAD+ oxidoreductase, EC 1.2.1.3
   H2O + NAD + Imidazole acetaldehyde → NADH + 2 H+ + 4-Imidazoleacetate  (cytosol)
   Genes: TBepi3207_CDS_1027 or TBepi3207_CDS_471 or TBepi3207_CDS_1026 or TBepi3207_CDS_722

7. 4-imidazolone-5-propanoate amidohydrolase, EC 3.5.2.7
   H2O + 4-Imidazolone-5-propanoate → N-Formimino-L-glutamate  (cytosol)
   Genes: TBepi3207_CDS_975

8. 5-Amino-2-oxopentanoate:2-oxoglutarate aminotransferase, EC 2.6.1.9
   2-Oxoglutarate + L-histidinol-phosphate ⇌ L-Glutamate + imidazole acetol-phosphate  (cytosol)
   Genes: TBepi3207_CDS_274 and unknown gene

9. N-Formimino-L-glutamate formiminohydrolase, EC 3.5.3.8
   L-Glutamate + Formamide → H2O + N-Formimino-L-glutamate  (cytosol)
   Genes: TBepi3207_CDS_977

10. 1-(5-Phospho-D-ribosyl)-ATP:pyrophosphate phosphoribosyl-transferase, EC 2.4.2.17
   ATP + PRPP → PPi + Phosphoribosyl-ATP  (cytosol)
   Genes: TBepi3207_CDS_135

11. Phosphoribosyl-ATP pyrophosphohydrolase, EC 3.6.1.31
   H2O + Phosphoribosyl-ATP → PPi + Phosphoribosyl-AMP  (cytosol)
   Genes: TBepi3207_CDS_134 and unknown gene

12. 1-(5-phospho-D-ribosyl)-AMP 1,6-hydrolase, EC 3.5.4.19
   H2O + Phosphoribosyl-AMP ⇌ phosphoribosylformiminoaicar-phosphate  (cytosol)
   Genes: TBepi3207_CDS_134 and unknown gene

13. N-(5'-Phospho-D-ribosylformimino)-5-amino-1-, EC 5.3.1.16
   phosphoribosylformiminoaicar-phosphate ⇌ phosphoribulosylformimino-AICAR-phosphate  (cytosol)
   Genes: TBepi3207_CDS_271

14. Imidazole-glycerol-3-phosphate synthase, EC 2.4.2.-, 4.1.3.-, 4.3.2.10
   L-Glutamine + phosphoribulosylformimino-AICAR-phosphate → L-Glutamate + H+ + D-erythro-imidazol-glycerol-phosphate + AICAR  (cytosol)
   Genes: TBepi3207_CDS_270 and TBepi3207_CDS_272

15. D-erythro-1-(Imidazol-4-yl)glycerol 3-phosphate hydro-lyase, EC 4.2.1.19
   D-erythro-imidazol-glycerol-phosphate → H2O + imidazole acetol-phosphate  (cytosol)
   Genes: TBepi3207_CDS_273

Genes: TBepi3207_CDS_250, TBepi3207_CDS_1027, TBepi3207_CDS_471, TBepi3207_CDS_1026, TBepi3207_CDS_722, TBepi3207_CDS_134, TBepi3207_CDS_271, TBepi3207_CDS_975, TBepi3207_CDS_274, TBepi3207_CDS_275, TBepi3207_CDS_273, TBepi3207_CDS_977, TBepi3207_CDS_974, TBepi3207_CDS_976, TBepi3207_CDS_135, TBepi3207_CDS_270, TBepi3207_CDS_272